NAD de novo biosynthesis I (from aspartate) in Phaeodactylum tricornutum
Subsystem of 16bestgem Phaeodactylum tricornutum, a genome-scale metabolic model of Phaeodactylum tricornutum. It holds 6 reactions and 7 genes.

reaction | equation | compartment | EC | gene rule | PMID
L-aspartate oxidase | L-aspartate + dioxygen -> H+ + 2-iminosuccinate + hydrogen peroxide | cytosol | - | PHATRDRAFT_30807 | -
quinolinate synthase | 2-iminosuccinate + glycerone phosphate -> quinolinate + 2 H2O + phosphate | cytosol | - | PHATRDRAFT_14735 | -
Nicotinate-nucleotide:pyrophosphate phosphoribosyltransferase | 5-phospho-α-D-ribose 1-diphosphate + quinolinate + 2 H+ -> β-nicotinate D-ribonucleotide + diphosphate + CO2 | cytosol | - | (PHATRDRAFT_16599) or (PHATRDRAFT_29887) | -
ATP:nicotinamide-nucleotide adenylyltransferase | β-nicotinate D-ribonucleotide + ATP + H+ -> nicotinate adenine dinucleotide + diphosphate | cytosol | - | (PHATRDRAFT_23748) or (PHATR_18585) | -
Deamido-NAD+:L-glutamine amido-ligase (AMP-forming) | ATP + nicotinate adenine dinucleotide + L-glutamine + H2O -> H+ + L-glutamate + AMP + diphosphate + NAD+ | cytosol | - | PHATRDRAFT_45509 | -
Deamino-NAD+:ammonia ligase (AMP-forming) | ammonium + ATP + nicotinate adenine dinucleotide -> H+ + AMP + diphosphate + NAD+ | cytosol | - | PHATRDRAFT_45509 | -